NP_bin_1_pep (JianfengLiu1/Biohydrogen_GEMs_iMeta): Nucleotide Salvage Pathway
Organism: an organism or community that the file does not name
81 reactions and 28 genes.
The model file names no subsystems; reactions are grouped by the subsystem or pathway that their identifiers have in BiGG, VMH, KEGG or MetaCyc, so a group may be only a fragment of its pathway.

- 2',3'-Cyclic UMP + H2O => 3 UMP + H+ in the periplasm. 2',3'-cyclic-nucleotide phosphodiesterase (UMP) (periplasm) (EC 3.1.4.16), encoded by NP_bin_1_GM001007.
- 3 UMP + H2O => Phosphate + Uridine in the periplasm. 3'-nucleotidase (UMP) (periplasm) (EC 3.1.3.6), encoded by NP_bin_1_GM001007.
- 2',3'-Cyclic CMP + H2O => 3 CMP + H+ in the periplasm. 2',3'-cyclic-nucleotide phosphodiesterase (CMP) (periplasm) (EC 3.1.4.16), encoded by NP_bin_1_GM001007.
- 3 CMP + H2O => Cytidine + Phosphate in the periplasm. 3'-nucleotidase (CMP) (periplasm) (EC 3.1.3.6), encoded by NP_bin_1_GM000899 or NP_bin_1_GM001007.
- 2',3'-Cyclic GMP + H2O => Guanosine 3 phosphate + H+ in the periplasm. 2',3'-cyclic-nucleotide phosphodiesterase (GMP) (periplasm) (EC 3.1.4.16), encoded by NP_bin_1_GM001007.
- Guanosine 3 phosphate + H2O => Guanosine + Phosphate in the periplasm. 3'-nucleotidase (GMP) (periplasm) (EC 3.1.3.6), encoded by NP_bin_1_GM001007.
- 3 AMP + H2O => Adenosine + Phosphate in the periplasm. 3'-nucleotidase (AMP) (periplasm) (EC 3.1.3.6), encoded by NP_bin_1_GM000899 or NP_bin_1_GM001007.
- AMP + ATP <=> 2 ADP in the cytosol. Adenylate kinase (EC 2.7.4.3), encoded by NP_bin_1_GM000685.
- AMP + GTP <=> ADP + GDP in the cytosol. Adentylate kinase (GTP) (EC 2.7.4.10, 2.7.4.4), encoded by NP_bin_1_GM000517 or NP_bin_1_GM000685.
- 2 ATP + H+ => P1,P4-Bis(5'-adenosyl) tetraphosphate + Diphosphate in the cytosol. Ap4A synthetase (EC 2.7.7), encoded by NP_bin_1_GM000507.
- P1,P4-Bis(5'-adenosyl) tetraphosphate + H2O => 2 ADP + 2 H+ in the cytosol. Ap4A hydrolase (EC 3.6.1.41), no gene assigned.
- ATP + H2O + H+ => ITP + Ammonium in the cytosol. ATP amine hydrolysis (spontaneous) (EC 3.5.4.17, 3.5.4.18), spontaneous (no gene).
- AMP + ITP <=> ADP + IDP in the cytosol. Adentylate kinase (ITP), encoded by NP_bin_1_GM000685.
- H2O + ITP => H+ + IDP + Phosphate in the cytosol. Nucleoside-triphosphatase (ITP) (EC 3.6.1.5), encoded by NP_bin_1_GM001459.
- H2O + ITP => H+ + IMP + Diphosphate in the cytosol. Nucleoside triphosphate pyrophosphorylase (itp) (EC 3.6.1.-, 3.6.1.8, 3.6.1.9), encoded by NP_bin_1_GM000205 or NP_bin_1_GM000369.
- H2O + IMP => Inosine + Phosphate in the cytosol. 5'-nucleotidase (IMP) (EC 3.1.3.5, 3.1.3.99), encoded by NP_bin_1_GM000899.
- ATP + Inosine => ADP + H+ + IMP in the cytosol. Insosine kinase (EC 2.7.1.73), no gene assigned.
- Inosine + Phosphate <=> Hypoxanthine + Alpha-D-Ribose 1-phosphate in the cytosol. Purine-nucleoside phosphorylase (Inosine) (EC 2.4.2.1, 2.4.2.15), encoded by NP_bin_1_GM000439.
- Deoxyinosine + Phosphate <=> 2-Deoxy-D-ribose 1-phosphate + Hypoxanthine in the cytosol. Purine-nucleoside phosphorylase (Deoxyinosine) (EC 2.4.2.1, 2.4.2.4), encoded by NP_bin_1_GM000439.
- Deoxyuridine + Phosphate <=> 2-Deoxy-D-ribose 1-phosphate + Uracil in the cytosol. Deoxyuridine phosphorylase (EC 2.4.2.1, 2.4.2.2, 2.4.2.3, 2.4.2.4), encoded by NP_bin_1_GM000439.
- Deoxyadenosine + Phosphate <=> 2-Deoxy-D-ribose 1-phosphate + Adenine in the cytosol. Purine-nucleoside phosphorylase (Deoxyadenosine) (EC 2.4.2.1), encoded by NP_bin_1_GM000439.
- Deoxyguanosine + Phosphate <=> 2-Deoxy-D-ribose 1-phosphate + Guanine in the cytosol. Purine-nucleoside phosphorylase (Deoxyguanosine) (EC 2.4.2.1, 2.4.2.4), encoded by NP_bin_1_GM000439.
- Guanosine + Phosphate <=> Guanine + Alpha-D-Ribose 1-phosphate in the cytosol. Purine-nucleoside phosphorylase (Guanosine) (EC 2.4.2.1, 2.4.2.15), encoded by NP_bin_1_GM000439.
- Adenosine + Phosphate <=> Adenine + Alpha-D-Ribose 1-phosphate in the cytosol. Purine-nucleoside phosphorylase (Adenosine) (EC 2.4.2.1), encoded by NP_bin_1_GM000439.
- Phosphate + Xanthosine <=> Alpha-D-Ribose 1-phosphate + Xanthine in the cytosol. Purine-nucleoside phosphorylase (Xanthosine) (EC 2.4.2.-, 2.4.2.1), encoded by NP_bin_1_GM000439.
- 5-Phospho-alpha-D-ribose 1-diphosphate + Xanthine => Diphosphate + Xanthosine 5'-phosphate in the cytosol. Xanthine phosphoribosyltransferase (EC 2.4.2.22, 2.4.2.8), no gene assigned.
- H2O + Xanthosine 5'-phosphate => Phosphate + Xanthosine in the cytosol. 5'-nucleotidase (XMP) (EC 3.1.3.5), encoded by NP_bin_1_GM000764 or NP_bin_1_GM000899.
- Cytosine + H2O + H+ => Ammonium + Uracil in the cytosol. Cytosine deaminase (EC 3.5.4.1), encoded by NP_bin_1_GM000189.
- ATP + CMP <=> ADP + CDP in the cytosol. Cytidylate kinase (CMP) (EC 2.7.4.14, 2.7.4.25), encoded by NP_bin_1_GM001642.
- CDP + Reduced thioredoxin => DCDP + H2O + Oxidized thioredoxin in the cytosol. Ribonucleoside-diphosphate reductase (CDP) (EC 1.17.4.1), encoded by NP_bin_1_GM001523.
- ATP + DCMP <=> ADP + DCDP in the cytosol. Cytidylate kinase (dCMP) (EC 2.7.4.13, 2.7.4.14, 2.7.4.25), encoded by NP_bin_1_GM001642.
- GTP + H2O + H+ => Ammonium + XTP in the cytosol. GTP amine hydrolysis (spontaneous), spontaneous (no gene).
- H2O + XTP => H+ + Diphosphate + Xanthosine 5'-phosphate in the cytosol. Nucleoside triphosphate pyrophosphorylase (xtp) (EC 3.6.1.-, 3.6.1.66), encoded by NP_bin_1_GM000205.
- ATP + H+ + Nicotinate D-ribonucleotide <=> Deamino-NAD+ + Diphosphate in the cytosol. Nicotinate-nucleotide adenylyltransferase (EC 2.7.7.1, 2.7.7.18), no gene assigned.
- CMP + H2O => Cytidine + Phosphate in the cytosol. 5'-nucleotidase (CMP) (EC 3.1.3.5, 3.1.3.91), encoded by NP_bin_1_GM000764 or NP_bin_1_GM000899 or NP_bin_1_GM001555.
- ATP + Cytidine => ADP + CMP + H+ in the cytosol. ATP:cytidine 5'-phosphotransferase (EC 2.7.1.213, 2.7.1.48), encoded by NP_bin_1_GM001190 or NP_bin_1_GM001650.
- Cytidine + GTP => CMP + GDP + H+ in the cytosol. Cytidine kinase (GTP) (EC 2.7.1.213, 2.7.1.48), encoded by NP_bin_1_GM001190 or NP_bin_1_GM001650.
- AMP + H2O => Adenosine + Phosphate in the cytosol. 5'-nucleotidase (AMP) (EC 3.1.3.5), encoded by NP_bin_1_GM000764 or NP_bin_1_GM000899 or NP_bin_1_GM001555.
- Adenosine + ATP => ADP + AMP + H+ in the cytosol. Adenosine kinase (EC 2.7.1.20, 2.7.1.74), encoded by NP_bin_1_GM000344 or NP_bin_1_GM000685.
- GTP + H2O => GDP + H+ + Phosphate in the cytosol. Nucleoside-triphosphatase (GTP) (EC 3.6.1.15, 3.6.1.5, 3.6.5.1, 3.6.5.2, 3.6.5.3, 3.6.5.4, 3.6.5.5, 3.6.5.6), encoded by NP_bin_1_GM000715 or NP_bin_1_GM001069 or NP_bin_1_GM001459 or (NP_bin_1_GM000598 and NP_bin_1_GM000715).
- CTP + H2O => CDP + H+ + Phosphate in the cytosol. Nucleoside-triphosphatase (CTP) (EC 3.6.1.15, 3.6.1.5), encoded by NP_bin_1_GM001459.
- GTP + H2O => GMP + H+ + Diphosphate in the cytosol. Nucleoside triphosphate pyrophosphorylase (gtp) (EC 3.6.1.-, 3.6.1.8, 3.6.1.9), encoded by NP_bin_1_GM000369.
- ATP + GMP <=> ADP + GDP in the cytosol. Guanylate kinase (GMP:ATP) (EC 2.7.4.8), encoded by NP_bin_1_GM000517.
- GMP + H2O => Guanosine + Phosphate in the cytosol. 5'-nucleotidase (GMP) (EC 3.1.3.5), encoded by NP_bin_1_GM000764 or NP_bin_1_GM000899 or NP_bin_1_GM001555.
- CTP + H2O => CMP + H+ + Diphosphate in the cytosol. Nucleoside triphosphate pyrophosphorylase (ctp) (EC 3.6.1.65, 3.6.1.8, 3.6.1.9), encoded by NP_bin_1_GM000369.
- ATP + H2O => AMP + H+ + Diphosphate in the cytosol. Nucleoside triphosphate pyrophosphorylase (atp) (EC 3.6.1.8, 3.6.1.9), encoded by NP_bin_1_GM000369.
- DTTP + H2O => DTMP + H+ + Diphosphate in the cytosol. Nucleoside triphosphate pyrophosphorylase (dttp) (EC 3.6.1.19, 3.6.1.9), encoded by NP_bin_1_GM000111 or NP_bin_1_GM000369.
- ATP + DTMP <=> ADP + DTDP in the cytosol. DTMP kinase (EC 2.7.4.12, 2.7.4.13, 2.7.4.9), encoded by NP_bin_1_GM001667.
- DTMP + H2O => Phosphate + Thymidine in the cytosol. 5'-nucleotidase (dTMP) (EC 3.1.3.35, 3.1.3.5, 3.1.3.89), encoded by NP_bin_1_GM000764 or NP_bin_1_GM000899.
- ATP + Thymidine => ADP + DTMP + H+ in the cytosol. Thymidine kinase (ATP:thymidine) (EC 2.7.1.145, 2.7.1.21), encoded by NP_bin_1_GM001327.
- H+ + Phosphoenolpyruvate + UDP => Pyruvate + UTP in the cytosol. Pyruvate kinase(2) (EC 2.7.1.40), no gene assigned.
- H2O + UTP => H+ + Diphosphate + UMP in the cytosol. Nucleoside triphosphate pyrophosphorylase (utp) (EC 3.6.1.8, 3.6.1.9), encoded by NP_bin_1_GM000111 or NP_bin_1_GM000369.
- H2O + UMP => Phosphate + Uridine in the cytosol. 5'-nucleotidase (UMP) (EC 3.1.3.5), encoded by NP_bin_1_GM000764 or NP_bin_1_GM000899 or NP_bin_1_GM001555.
- ATP + Uridine => ADP + H+ + UMP in the cytosol. Uridine kinase  ATPUridine (EC 2.7.1.213, 2.7.1.48), encoded by NP_bin_1_GM001190 or NP_bin_1_GM001650.
- ATP + UMP <=> ADP + UDP in the cytosol. UMP kinase (EC 2.7.4.14, 2.7.4.22, 2.7.4.4), encoded by NP_bin_1_GM001109.
- GTP + Uridine => GDP + H+ + UMP in the cytosol. Uridine kinase (GTP:Uridine) (EC 2.7.1.48), encoded by NP_bin_1_GM001190 or NP_bin_1_GM001650.
- Reduced thioredoxin + UTP => DUTP + H2O + Oxidized thioredoxin in the cytosol. Ribonucleoside triphosphate reductase  UTP (EC 1.17.4.2), encoded by NP_bin_1_GM001004.
- DUTP + H2O => DUMP + H+ + Diphosphate in the cytosol. DUTP diphosphatase (EC 3.6.1.-, 3.6.1.23, 3.6.1.9), encoded by NP_bin_1_GM000823.
- DUMP + H2O => Deoxyuridine + Phosphate in the cytosol. 5'-nucleotidase (dUMP) (EC 3.1.3.5, 3.1.3.89), encoded by NP_bin_1_GM000764 or NP_bin_1_GM000899.
- ATP + Deoxyuridine => ADP + DUMP + H+ in the cytosol. Deoxyuridine kinase (ATP:Deoxyuridine) (EC 2.7.1.145, 2.7.1.21), encoded by NP_bin_1_GM001327.
- DUMP + 5,10-Methylenetetrahydrofolate => 7,8-Dihydrofolate + DTMP in the cytosol. Thymidylate synthase (EC 2.1.1.45), encoded by NP_bin_1_GM000467.
- ATP + DUMP <=> ADP + DUDP in the cytosol. Uridylate kinase (dUMP) (EC 2.7.4.13, 2.7.4.4, 2.7.4.9), encoded by NP_bin_1_GM001109.
- ADP + Reduced thioredoxin => DADP + H2O + Oxidized thioredoxin in the cytosol. Ribonucleoside-diphosphate reductase (ADP) (EC 1.17.4.1), encoded by NP_bin_1_GM001523.
- ATP + DAMP <=> ADP + DADP in the cytosol. Deoxyadenylate kinase (EC 2.7.4.11, 2.7.4.13, 2.7.4.3), encoded by NP_bin_1_GM000685.
- GDP + Reduced thioredoxin => DGDP + H2O + Oxidized thioredoxin in the cytosol. Ribonucleoside-diphosphate reductase (GDP) (EC 1.17.4.1), encoded by NP_bin_1_GM001523.
- ATP + DGMP <=> ADP + DGDP in the cytosol. Deoxyguanylate kinase (dGMP:ATP) (EC 2.7.4.12, 2.7.4.13, 2.7.4.8), encoded by NP_bin_1_GM000517.
- Reduced thioredoxin + UDP => DUDP + H2O + Oxidized thioredoxin in the cytosol. Ribonucleoside-diphosphate reductase (UDP) (EC 1.17.4.1), encoded by NP_bin_1_GM001523.
- ATP + Reduced thioredoxin => DATP + H2O + Oxidized thioredoxin in the cytosol. Ribonucleoside triphosphate reductase  ATP (EC 1.17.4.2), encoded by NP_bin_1_GM001004.
- DATP + H2O + H+ => DITP(4-) + Ammonium in the cytosol. DATP amine hydrolysis (spontaneous), spontaneous (no gene).
- DITP(4-) + H2O => DIMP C10H12N4O7P + H+ + Diphosphate in the cytosol. Nucleoside triphosphate pyrophosphorylase (ditp) (EC 3.6.1.-, 3.6.1.66), encoded by NP_bin_1_GM000205 or NP_bin_1_GM000369.
- DIMP C10H12N4O7P + H2O => Deoxyinosine + Phosphate in the cytosol. 5'-nucleotidase (dIMP), encoded by NP_bin_1_GM000899.
- DATP + H2O => DAMP + H+ + Diphosphate in the cytosol. Nucleoside triphosphate pyrophosphorylase (datp) (EC 3.6.1.19, 3.6.1.9), encoded by NP_bin_1_GM000369.
- DAMP + H2O => Deoxyadenosine + Phosphate in the cytosol. 5'-nucleotidase (dAMP) (EC 3.1.3.5, 3.1.3.89), encoded by NP_bin_1_GM000764 or NP_bin_1_GM000899.
- GTP + Reduced thioredoxin => DGTP + H2O + Oxidized thioredoxin in the cytosol. Ribonucleoside triphosphate reductase  GTP (EC 1.17.4.2), encoded by NP_bin_1_GM001004.
- DGTP + H2O => DGMP + H+ + Diphosphate in the cytosol. Nucleoside triphosphate pyrophosphorylase (dgtp) (EC 3.6.1.-, 3.6.1.19, 3.6.1.9), encoded by NP_bin_1_GM000369.
- DGMP + H2O => Deoxyguanosine + Phosphate in the cytosol. 5'-nucleotidase (dGMP) (EC 3.1.3.5, 3.1.3.89), encoded by NP_bin_1_GM000764 or NP_bin_1_GM000899.
- CTP + Reduced thioredoxin => DCTP + H2O + Oxidized thioredoxin in the cytosol. Ribonucleoside triphosphate reductase  CTP (EC 1.17.4.2), encoded by NP_bin_1_GM001004.
- DCTP + H2O + H+ => DUTP + Ammonium in the cytosol. DCTP deaminase (EC 3.5.4.13), encoded by NP_bin_1_GM001646.
- DCTP + H2O => DCMP + H+ + Diphosphate in the cytosol. Nucleoside triphosphate pyrophosphorylase (dctp) (EC 3.6.1.12, 3.6.1.65, 3.6.1.9), encoded by NP_bin_1_GM000369.
- DCMP + H2O => Deoxycytidine + Phosphate in the cytosol. 5'-nucleotidase (dCMP) (EC 3.1.3.5, 3.1.3.89), encoded by NP_bin_1_GM000764 or NP_bin_1_GM000899.
- Deoxycytidine + H2O + H+ => Deoxyuridine + Ammonium in the cytosol. Deoxycytidine deaminase (EC 3.5.4.5), encoded by NP_bin_1_GM001646.

Genes: NP_bin_1_GM001007, NP_bin_1_GM000899, NP_bin_1_GM000685, NP_bin_1_GM000517, NP_bin_1_GM000344, NP_bin_1_GM000507, NP_bin_1_GM000189, NP_bin_1_GM001190, NP_bin_1_GM001650, NP_bin_1_GM001642, NP_bin_1_GM001646, NP_bin_1_GM001667, NP_bin_1_GM001327, NP_bin_1_GM000439, NP_bin_1_GM000823, NP_bin_1_GM000764, NP_bin_1_GM001555, NP_bin_1_GM001459, NP_bin_1_GM000715, NP_bin_1_GM001069, NP_bin_1_GM000598, NP_bin_1_GM000369, NP_bin_1_GM000205, NP_bin_1_GM000111, NP_bin_1_GM001523, NP_bin_1_GM001004, NP_bin_1_GM000467, NP_bin_1_GM001109